Propanoate metabolism - Janthinobacterium sp. Marseille
KEGG pathway mms00640
Organism: Janthinobacterium sp. Marseille (Prokaryotes > Bacteria > Betaproteobacteria > Janthinobacterium)
Projected from a reference pathway through KEGG orthologs, so not all of it need apply to this organism.
Only part of this genome's gene assignments is listed here.
Class: Metabolism > Carbohydrate metabolism

Reactions
- Propenoyl-CoA <=> 3-Hydroxypropionyl-CoA. 3-Hydroxypropionyl-CoA <=> Propenoyl-CoA + H2O (R03045, EC 4.2.1.17). Catalysed by enoyl-CoA hydratase: paaG1 (mma_0240).
- 3-Oxopropanoate => Acetyl-CoA. 3-Oxopropanoate + CoA + NAD+ <=> Acetyl-CoA + CO2 + NADH + H+ (R00705, EC 1.2.1.18, 1.2.1.27). Catalysed by malonate-semialdehyde dehydrogenase (acetylating) / methylmalonate-semialdehyde dehydrogenase: mmsA (mma_3642).
- 3-Oxopropanoate => Acetyl-CoA. 3-Oxopropanoate + CoA + NADP+ <=> Acetyl-CoA + CO2 + NADPH + H+ (R00706, EC 1.2.1.18). Catalysed by malonate-semialdehyde dehydrogenase (acetylating) / methylmalonate-semialdehyde dehydrogenase: mmsA.
- (S)-Methylmalonyl-CoA <=> (R)-Methylmalonyl-CoA. (R)-Methylmalonyl-CoA <=> (S)-Methylmalonyl-CoA (R02765, EC 5.1.99.1). Catalysed by methylmalonyl-CoA/ethylmalonyl-CoA epimerase: mma_1881.
- Oxaloacetate + Propanoyl-CoA <=> 2-Methylcitrate. 2-Methylcitrate + CoA <=> Propanoyl-CoA + Oxaloacetate + H2O (R00931, EC 2.3.3.5). Catalysed by 2-methylcitrate synthase: prpC (mma_3488).
- 2-Methylcitrate => (Z)-But-2-ene-1,2,3-tricarboxylate. 2-Methylcitrate <=> (Z)-But-2-ene-1,2,3-tricarboxylate + H2O (R04424, EC 4.2.1.79). Catalysed by 2-methylcitrate dehydratase: prpD (mma_3489).
- (Z)-But-2-ene-1,2,3-tricarboxylate <=> (2S,3R)-3-Hydroxybutane-1,2,3-tricarboxylate. (2S,3R)-3-Hydroxybutane-1,2,3-tricarboxylate <=> (Z)-But-2-ene-1,2,3-tricarboxylate + H2O (R04425, EC 4.2.1.99). Catalysed by aconitate hydratase A / 2-methylisocitrate dehydratase: acnA (mma_1501).
- (2S,3R)-3-Hydroxybutane-1,2,3-tricarboxylate <=> Succinate. (2S,3R)-3-Hydroxybutane-1,2,3-tricarboxylate <=> Pyruvate + Succinate (R00409, EC 4.1.3.30). Catalysed by isocitrate/methylisocitrate lyase: aceA (mma_1943).
- Propanoyl-CoA <=> Propionyladenylate. Propionyladenylate + CoA <=> AMP + Propanoyl-CoA (R00926, EC 6.2.1.1, 6.2.1.17). Catalysed by acetyl-CoA synthetase: acs (mma_0882); propionyl-CoA synthetase: prpE (mma_3490).
- Propionyladenylate <=> Propanoate. ATP + Propanoate <=> Diphosphate + Propionyladenylate (R01354, EC 6.2.1.1, 6.2.1.17). Catalysed by acetyl-CoA synthetase: acs; propionyl-CoA synthetase: prpE.
- Enzyme N6-(dihydrolipoyl)lysine => Enzyme N6-(lipoyl)lysine. Enzyme N6-(dihydrolipoyl)lysine + NAD+ <=> Enzyme N6-(lipoyl)lysine + NADH + H+ (R07618, EC 1.8.1.4). Catalysed by dihydrolipoyl dehydrogenase: lpdA (mma_0676), pdhD1 (mma_1514), pdhD2 (mma_3575).
- 3-Oxopropanoate <=> beta-Alanine. L-Alanine + 3-Oxopropanoate <=> Pyruvate + beta-Alanine (R00907, EC 2.6.1.18). Catalysed by beta-alanine--pyruvate transaminase: mma_2491.
- Acetyl-CoA => Malonyl-CoA. ATP + Acetyl-CoA + HCO3- <=> ADP + Orthophosphate + Malonyl-CoA (R00742, EC 6.4.1.2). Catalysed by acetyl-CoA carboxylase, biotin carboxylase subunit: accC (mma_2972); acetyl-CoA carboxylase carboxyl transferase subunit alpha: accA (mma_2106); acetyl-CoA carboxylase carboxyl transferase subunit beta: accD (mma_2162); acetyl-CoA carboxylase biotin carboxyl carrier protein: fabE (mma_2971).
- (S)-Methylmalonate semialdehyde => Propanoyl-CoA. (S)-Methylmalonate semialdehyde + CoA + NAD+ <=> Propanoyl-CoA + CO2 + NADH + H+ (R00935, EC 1.2.1.27). Catalysed by malonate-semialdehyde dehydrogenase (acetylating) / methylmalonate-semialdehyde dehydrogenase: mmsA.
- Succinate <=> Succinyl-CoA. ATP + Succinate + CoA <=> ADP + Orthophosphate + Succinyl-CoA (R00405, EC 6.2.1.5). Catalysed by succinyl-CoA synthetase alpha subunit: sucD (mma_0391); succinyl-CoA synthetase beta subunit: sucC (mma_0390).

Modules complete in this genome
- Methylcitrate cycle (M00982)
